Pathway: C5-Branched dibasic acid metabolism - Mycobacterium avium subsp. paratuberculosis E93
KEGG pathway mavu00660
Organism: Mycobacterium avium subsp. paratuberculosis E93 (Prokaryotes > Bacteria > Actinomycetota > Mycobacterium)
The steps and any description are KEGG's general ones. This genome's genes are matched to them by orthology.
Class: Metabolism > Carbohydrate metabolism

[Isoleucine biosynthesis, pyruvate => 2-oxobutanoate (module M00535, partly present)]
1) Pyruvate => (R)-2-Methylmalate. Reaction R07399. No gene is listed for this step.
2) (R)-2-Methylmalate <=> 2-Methylmaleate. (R)-2-Methylmalate <=> 2-Methylmaleate + H2O (R03896, EC 4.2.1.35). Catalysed by 3-isopropylmalate/(R)-2-methylmalate dehydratase large subunit: RE97_03800, RE97_07815; 3-isopropylmalate/(R)-2-methylmalate dehydratase small subunit: RE97_03805, RE97_07810.
3) 2-Methylmaleate <=> D-erythro-3-Methylmalate. 2-Methylmaleate + H2O <=> D-erythro-3-Methylmalate (R03898, EC 4.2.1.35). Catalysed by 3-isopropylmalate/(R)-2-methylmalate dehydratase large subunit: RE97_03800, RE97_07815; 3-isopropylmalate/(R)-2-methylmalate dehydratase small subunit: RE97_03805, RE97_07810.
4) D-erythro-3-Methylmalate <=> 2-Oxobutanoate. 2-Oxobutanoate + CO2 + NADH + H+ <=> D-erythro-3-Methylmalate + NAD+ (R00994, EC 1.1.1.85). Catalysed by 3-isopropylmalate dehydrogenase: RE97_03760.

[Further reactions]
* Pyruvate => (S)-2-Acetolactate. (S)-2-Acetolactate + CO2 <=> 2 Pyruvate (R00226, EC 2.2.1.6). Catalysed by acetolactate synthase I/II/III large subunit: RE97_00465, RE97_09775, RE97_21575, RE97_03730, RE97_01255; acetolactate synthase I/III small subunit: RE97_03735.
* Itaconate <=> Itaconyl-CoA. ATP + Itaconate + CoA <=> ADP + Orthophosphate + Itaconyl-CoA (R02404, EC 6.2.1.5). Catalysed by succinyl-CoA synthetase alpha subunit: RE97_14735; succinyl-CoA synthetase beta subunit: RE97_14740.
